One subsystem of TBepi3475 (joshamilton/Hamilton_acI_2017), a genome-scale metabolic model of an organism or community that the file does not name: 11 reactions and 11 genes.
The model file names no subsystems; reactions are grouped by the subsystem or pathway that their identifiers have in BiGG, VMH, KEGG or MetaCyc, so a group may be only a fragment of its pathway.

1. serine O-acetyltransferase, EC 2.3.1.30
   L-Serine → O-Acetyl-L-serine  (cytosol)
   Genes: TBepi3475_CDS_1714

2. O3-Acetyl-L-serine acetate-lyase (adding hydrogen sulfide), EC 2.5.1.47, 2.5.1.65
   O-Acetyl-L-serine → Acetate + L-Cysteine  (cytosol)
   Genes: TBepi3475_CDS_1715

3. Acetyl-CoA:L-homoserine O-acetyltransferase, EC 2.3.1.31
   L-Homoserine → O-Acetyl-L-homoserine  (cytosol)
   Genes: TBepi3475_CDS_1246

4. O-Acetyl-L-homoserine acetate-lyase (adding methanethiol)
   H2S2O3 + O-Acetyl-L-homoserine + trdrd → Acetate + Homocysteine + trdox  (cytosol)
   Genes: TBepi3475_CDS_1842 or TBepi3475_CDS_1345 or TBepi3475_CDS_1245

5. 5-Methyltetrahydrofolate:L-homocysteine S-methyltransferase, EC 2.1.1.13
   Homocysteine ⇌ L-Methionine  (cytosol)
   Genes: TBepi3475_CDS_1399

6. ATP:L-methione S-adenosyltransferase, EC 2.5.1.6
   ATP + L-Methionine → S-Adenosyl-L-methionine  (cytosol)
   Genes: TBepi3475_CDS_1379

7. L-methionine:oxidized-thioredoxin S-oxidoreductase, EC 1.8.4.13, 1.8.4.14
   L-Methionine + trdox ⇌ L-Methionine S-oxide + trdrd  (cytosol)
   Genes: TBepi3475_CDS_978

8. S-Adenosyl-L-homocysteine hydrolase, EC 3.3.1.1
   S-Adenosyl-homocysteine ⇌ Homocysteine + Adenosine  (cytosol)
   Genes: TBepi3475_CDS_1265

9. S-Adenosyl-L-methionine:L-homocysteine S-methyltransferase, EC 2.1.1.10
   Homocysteine → L-Methionine  (cytosol)
   Genes: TBepi3475_CDS_986

10. O-Acetyl-L-homoserine acetate-lyase (adding methanethiol), EC 2.5.1.49, 4.2.99.10
   O-Acetyl-L-homoserine → Acetate + Homocysteine  (cytosol)
   Genes: TBepi3475_CDS_1842 or TBepi3475_CDS_1345 or TBepi3475_CDS_1245

11. O-Succinyl-L-homoserine succinate-lyase (adding cysteine), EC 2.5.1.-, 2.5.1.48
   O-Succinyl-L-homoserine → Succinate + Homocysteine  (cytosol)
   Genes: TBepi3475_CDS_1842 or TBepi3475_CDS_1345 or TBepi3475_CDS_1245

Genes: TBepi3475_CDS_1842, TBepi3475_CDS_1345, TBepi3475_CDS_1245, TBepi3475_CDS_1715, TBepi3475_CDS_1399, TBepi3475_CDS_1714, TBepi3475_CDS_1246, TBepi3475_CDS_1379, TBepi3475_CDS_1265, TBepi3475_CDS_986, TBepi3475_CDS_978

Subsystem: Cysteine and methionine metabolism